D-Alanine metabolism in Enterobacter cloacae subsp. cloacae ENHKU01
Subsystem of Path2Models BMID000000142798, a genome-scale metabolic model of Enterobacter cloacae subsp. cloacae ENHKU01. It holds 3 reactions and 6 genes.
The model assigns no subsystems; reactions are grouped by the KEGG pathway of their KEGG reaction, so a group may be only a fragment of its pathway. Arrows are two-way because the pipeline did not curate directions.

1. D-alanine:D-alanine ligase (ADP-forming) (MNXR614_i), EC 6.3.2.4
   H(+) + D-alanyl-D-alanine + ADP + phosphate <=> 2 D-alanine zwitterion + ATP  (intracellular)
   Genes: ECENHK_03860 or ECENHK_04855

2. alanine racemase (MNXR626_i), EC 5.1.1.1
   D-alanine zwitterion <=> L-alanine zwitterion  (intracellular)
   Genes: ECENHK_01620 or ECENHK_13340

3. D-Alanine:poly(ribitol phosphate) ligase (AMP-forming) (MNXR6700_i), EC 6.1.1.13
   H(+) + diphosphate(3-) + AMP + O-D-alanyl-poly(ribitol phosphate) <=> D-alanine zwitterion + poly(ribitol phosphate) + ATP  (intracellular)
   Genes: ECENHK_07935 or ECENHK_07940